Rectum.out.p_ctg.gfa.seq.fa.len.linear.fa.bin.313 (ParkinsonLab/ChickenGIT_modeling): (aminomethyl)phosphonate degradation
Organism: an organism or community that the file does not name
4 reactions and 2 genes.

1. AMP:diphosphate phospho-D-ribosyltransferase, EC 2.4.2.7
   PRPP + Adenine => H+ + AMP + PPi  (cytosol)
   Genes: Rectum_out_p_ctg_gfa_seq_fa_len_linear_f_1442929_1442417 or Rectum_out_p_ctg_gfa_seq_fa_len_linear_f_632377_632913

2. GMP:diphosphate 5-phospho-alpha-D-ribosyltransferase, EC 2.4.2.7
   PRPP + Guanine => H+ + PPi + GMP  (cytosol)
   Genes: Rectum_out_p_ctg_gfa_seq_fa_len_linear_f_1442929_1442417 or Rectum_out_p_ctg_gfa_seq_fa_len_linear_f_632377_632913

3. 1-(5'-Phosphoribosyl)-5-amino-4-imidazolecarboxamide:pyrophosphate phosphoribosyltransferase, EC 2.4.2.7
   PRPP + 5-Amino-4-imidazolecarboxyamide => H+ + PPi + AICAR  (cytosol)
   Genes: Rectum_out_p_ctg_gfa_seq_fa_len_linear_f_1442929_1442417

4. adenine phosphoribosyltransferase, EC 2.4.2.7
   H+ + PPi + AICAR <=> PRPP + C04051  (cytosol)
   Genes: Rectum_out_p_ctg_gfa_seq_fa_len_linear_f_1442929_1442417